Cardiolipin Biosynthesis CL(a-13:0/a-21:0/i-24:0/a-13:0) (SMP0044917, PW045821)

Organism: Homo sapiens
Category: Disease

Description:
Cardiolipin (CL) is an important component of the inner mitochondrial membrane where it constitutes about 20% of the total lipid composition. It is essential for the optimal function of numerous enzymes that are involved in mitochondrial energy metabolism. (Wikipedia) Cardiolipin biosynthesis occurs mainly in the mitochondria, but there also exists an alternative synthesis route for CDP-diacylglycerol that takes place in the endoplasmic reticulum. This second route may supplement this pathway. All membrane-localized enzymes are coloured dark green in the image. First, dihydroxyacetone phosphate (or glycerone phosphate) from glycolysis is used by the cytosolic enzyme glycerol-3-phosphate dehydrogenase [NAD(+)] to synthesize sn-glycerol 3-phosphate. Second, the mitochondrial outer membrane enzyme glycerol-3-phosphate acyltransferase esterifies an acyl-group to the sn-1 position of sn-glycerol 3-phosphate to form 1-acyl-sn-glycerol 3-phosphate (lysophosphatidic acid or LPA). Third, the enzyme 1-acyl-sn-glycerol-3-phosphate acyltransferase converts LPA into phosphatidic acid (PA or 1,2-diacyl-sn-glycerol 3-phosphate) by esterifying an acyl-group to the sn-2 position of the glycerol backbone. PA is then transferred to the inner mitochondrial membrane to continue cardiolipin synthesis. Fourth, magnesium-dependent phosphatidate cytidylyltransferase catalyzes the conversion of PA into CDP-diacylglycerol. Fifth, CDP-diacylglycerol--glycerol-3-phosphate 3-phosphatidyltransferase synthesizes phosphatidylglycerophosphate (PGP). Sixth, phosphatidylglycerophosphatase and protein-tyrosine phosphatase dephosphorylates PGP to form phosphatidylglycerol (PG). Last, cardiolipin synthase catalyzes the synthesis of cardiolipin by transferring a phosphatidyl group from a second CDP-diacylglycerol to PG. It requires a divalent metal cation cofactor. Newly synthesized cardiolipins undergo remodeling, a process carried out by the enzyme tafazzin. A mutated tafazzin gene disrupts this post-synthetic remodeling and causes Barth syndrome (BTHS), an X-linked human disease (PMID: 16973164). BTHS patients seem to lack acyl specificity and consequently, many potential cardiolipin species can exist (PMID: 16226238).

Proteins:
Phosphatidate cytidylyltransferase 2 (CDS2, O95674); Cardiolipin synthase (CRLS1, Q9UJA2); CDP-diacylglycerol--glycerol-3-phosphate 3-phosphatidyltransferase, mitochondrial (PGS1, Q32NB8); Glycerol-3-phosphate acyltransferase 1, mitochondrial (GPAM, Q9HCL2); Glycerol-3-phosphate dehydrogenase [NAD(+)], cytoplasmic (GPD1, P21695); Phosphatidylglycerophosphatase and protein-tyrosine phosphatase 1 (PTPMT1, Q8WUK0); 1-acyl-sn-glycerol-3-phosphate acyltransferase epsilon (AGPAT5, Q9NUQ2)

Metabolites:
Anteisoheneicosanoyl-CoA; Anteisotridecanoyl-CoA; CDP-DG(a-13:0/a-21:0); CDP-DG(i-24:0/a-13:0); CL(a-13:0/a-21:0/i-24:0/a-13:0); Coenzyme A; Cytidine monophosphate; Cytidine triphosphate; Dihydroxyacetone phosphate; Glycerol 3-phosphate; Hydrogen Ion; LPA(a-13:0/0:0); NAD; NADH; PA(a-13:0/a-21:0); PG(a-13:0/a-21:0); PGP(a-13:0/a-21:0); Phosphate; Pyrophosphate; Water

Reactions:
1. NADH + Dihydroxyacetone phosphate + Hydrogen Ion => NAD + Glycerol 3-phosphate; enzyme: Glycerol-3-phosphate dehydrogenase [NAD(+)], cytoplasmic (GPD1)
2. Anteisotridecanoyl-CoA + Glycerol 3-phosphate => Coenzyme A + LPA(a-13:0/0:0); enzyme: Glycerol-3-phosphate acyltransferase 1, mitochondrial (GPAM)
3. Anteisoheneicosanoyl-CoA + LPA(a-13:0/0:0) => Coenzyme A + PA(a-13:0/a-21:0); enzyme: 1-acyl-sn-glycerol-3-phosphate acyltransferase epsilon (AGPAT5)
4. Cytidine triphosphate + PA(a-13:0/a-21:0) => CDP-DG(a-13:0/a-21:0) + Pyrophosphate; enzyme: Phosphatidate cytidylyltransferase 2 (CDS2); EC 2.7.7.41
5. CDP-DG(a-13:0/a-21:0) + Glycerol 3-phosphate => Cytidine monophosphate + PGP(a-13:0/a-21:0); enzyme: CDP-diacylglycerol--glycerol-3-phosphate 3-phosphatidyltransferase, mitochondrial (PGS1); EC 2.7.8.5
6. PGP(a-13:0/a-21:0) + Water => PG(a-13:0/a-21:0) + Phosphate; enzyme: Phosphatidylglycerophosphatase and protein-tyrosine phosphatase 1 (PTPMT1)
7. CDP-DG(i-24:0/a-13:0) + PG(a-13:0/a-21:0) => Cytidine monophosphate + CL(a-13:0/a-21:0/i-24:0/a-13:0); enzyme: Cardiolipin synthase (CRLS1)

Linked pathways:
Glycolysis via Dihydroxyacetone phosphate

References:
PMID 16678169, PMID 21173190, PMID 22409430, PMID 18238778, PMID 16460752, PMID 24549054, PMID 7772607, PMID 14702039, PMID 17974005